FP (mendessoares/MMinte): Alternate Carbon Metabolism
Organism: an organism or community that the file does not name
49 reactions and 57 genes.
The model file names no subsystems; reactions are grouped by the subsystem or pathway that their identifiers have in BiGG, VMH, KEGG or MetaCyc, so a group may be only a fragment of its pathway.

1. 5-dehydro-D-gluconate reductase (5DGLCNR), EC 1.1.1, 1.1.1.69
   5-Dehydro-D-gluconate + H+ + Nicotinamide adenine dinucleotide phosphate - reduced ⇌ D-Gluconate + Nicotinamide adenine dinucleotide phosphate  (cytosol)
   Genes: FAEPRAA2165_01091 or FAEPRAA2165_03530

2. Arbutin 6-phosphate glucohydrolase (AB6PGH), EC 3.2.1.86
   Arbutin 6-phosphate + H2O → D-Glucose 6-phosphate + Hydroquinone  (cytosol)
   Genes: FAEPRAA2165_00425 or FAEPRAA2165_01165

3. phosphoglucomutase (PGMT), EC 5.4.2.2, 5.4.2.5, 5.4.2.8
   D-Glucose 1-phosphate ⇌ D-Glucose 6-phosphate  (cytosol)
   Genes: FAEPRAA2165_01951

4. N-Acetylneuraminate lyase (ACNML), EC 4.1.3.3
   N-Acetylneuraminate [cytosol] → N-Acetyl-D-mannosamine [cytosol] + Pyruvate [[]
   Genes: FAEPRAA2165_02440

5. N-acetyl-D-mannosamine kinase (AMANK), EC 2.7.1.60
   N-Acetyl-D-mannosamine + ATP C10H12N5O13P3 → N-Acetyl-D-mannosamine 6-phosphate + ADP C10H12N5O10P2 + H+  (cytosol)
   Genes: FAEPRAA2165_02443

6. N-acetylmannosamine 6-phosphate epimerase (AMANAPEr), EC 5.1.3.9
   N-Acetyl-D-mannosamine 6-phosphate ⇌ N-Acetyl-D-glucosamine 6-phosphate  (cytosol)
   Genes: FAEPRAA2165_02442

7. N-acetylglucosamine-6-phosphate deacetylase (AGDC), EC 3.5.1.25
   N-Acetyl-D-glucosamine 6-phosphate + H2O → Acetate + D-Glucosamine 6-phosphate  (cytosol)
   Genes: FAEPRAA2165_00105 or FAEPRAA2165_01765

8. glucosamine-6-phosphate deaminase (G6PDA), EC 3.5.99.6
   D-Glucosamine 6-phosphate + H2O → D-Fructose 6-phosphate + Ammonium  (cytosol)
   Genes: FAEPRAA2165_00106

9. adenosine hydrolase (ADNUC), EC 3.2.2.1, 3.2.2.7, 3.2.2.8
   Adenosine + H2O → Adenine + rib-D  (cytosol)
   Genes: FAEPRAA2165_02505

10. ribokinase (RBK), EC 2.7.1.15
   ATP C10H12N5O13P3 + rib-D → ADP C10H12N5O10P2 + H+ + Alpha-D-Ribose 5-phosphate  (cytosol)
   Genes: FAEPRAA2165_01944

11. phosphopentomutase (PPM), EC 5.4.2, 5.4.2.2, 5.4.2.7
   Alpha-D-Ribose 1-phosphate ⇌ Alpha-D-Ribose 5-phosphate  (cytosol)
   Genes: FAEPRAA2165_00965

12. alcohol dehydrogenase (glycerol) (ALCD19), EC 1.1.1.21, 1.1.1.72
   D-Glyceraldehyde + H+ + Nicotinamide adenine dinucleotide - reduced ⇌ Glycerol + Nicotinamide adenine dinucleotide  (cytosol)
   Genes: FAEPRAA2165_02518

13. altronate hydrolase (ALTRH), EC 4.2.1.7
   D-Altronate → 2-Dehydro-3-deoxy-D-gluconate + H2O  (cytosol)
   Genes: FAEPRAA2165_01100

14. 6-phospho-beta-glucosidase (BGLA1)
   6-Phospho-beta-D-glucosyl-(1,4)-D-glucose + H2O → D-Glucose 6-phosphate + glc-D  (cytosol)
   Genes: FAEPRAA2165_00425 or FAEPRAA2165_01165

15. Cytidine hydrolase (CYTDH), EC 3.2.2.3, 3.2.2.8
   Cytidine + H2O → Cytosine + rib-D  (cytosol)
   Genes: FAEPRAA2165_02505

16. fructose-1-phosphate kinase (FRUK), EC 2.7.1.56
   ATP C10H12N5O13P3 + D-Fructose 1-phosphate → ADP C10H12N5O10P2 + D-Fructose 1,6-bisphosphate + H+  (cytosol)
   Genes: FAEPRAA2165_00735

17. glycerol-3-phosphate dehydrogenase (NADP) (G3PD2), EC 1.1.1.94
   Glycerol 3-phosphate + Nicotinamide adenine dinucleotide phosphate ⇌ Dihydroxyacetone phosphate + H+ + Nicotinamide adenine dinucleotide phosphate - reduced  (cytosol)
   Genes: FAEPRAA2165_01217

18. alkaline phosphatase (ALKP), EC 3.1.3, 3.1.3.1, 3.1.3.2
   Dihydroxyacetone phosphate + H2O → Dihydroxyacetone + Phosphate  (cytosol)
   Genes: FAEPRAA2165_03012

19. galactonate dehydratase (GALCTND), EC 4.2.1.140, 4.2.1.6
   galctn-D → 2-Dehydro-3-deoxy-D-galactonate + H2O  (cytosol)
   Genes: FAEPRAA2165_01782

20. glucuronate isomerase (D-glucuronate) (GUI1), EC 5.3.1.12
   D-Glucuronate ⇌ D-Fructuronate  ([)
   Genes: FAEPRAA2165_01103

21. Mannonate oxidoreductase (MANAO), EC 1.1.1.57
   D-Mannonate [cytosol] + Nicotinamide adenine dinucleotide [cytosol] ⇌ D-Fructuronate [[] + H+ [cytosol] + Nicotinamide adenine dinucleotide - reduced [cytosol]
   Genes: FAEPRAA2165_00162 or FAEPRAA2165_01081

22. glucuronate isomerase (D-galacturonate) (GUI2), EC 5.3.1.12
   D-Galacturonate ⇌ D-Tagaturonate  ([)
   Genes: FAEPRAA2165_01103

23. tagaturonate reductase (TAGURr), EC 1.1.1.58
   D-Altronate [cytosol] + Nicotinamide adenine dinucleotide [cytosol] ⇌ H+ [cytosol] + Nicotinamide adenine dinucleotide - reduced [cytosol] + D-Tagaturonate [[]
   Genes: FAEPRAA2165_01101

24. hexokinase (D-fructose:ATP) (HEX7), EC 2.7.1.1, 2.7.1.4
   ATP C10H12N5O13P3 + D-Fructose → ADP C10H12N5O10P2 + D-Fructose 6-phosphate + H+  (cytosol)
   Genes: FAEPRAA2165_02768 or FAEPRAA2165_03011

25. Hydroxypyruvate reductase (NADH) (HPYRRx), EC 1.1.1.26, 1.1.1.29, 1.1.1.81
   H+ [cytosol] + Hydroxypyruvate [[] + Nicotinamide adenine dinucleotide - reduced [cytosol] → (R)-Glycerate [cytosol] + Nicotinamide adenine dinucleotide [cytosol]
   Genes: FAEPRAA2165_02915

26. b-galactosidase (LACZ), EC 3.2.1.108, 3.2.1.23
   H2O + Lactose C12H22O11 → D-Galactose + glc-D  (cytosol)
   Genes: FAEPRAA2165_00151 or FAEPRAA2165_00636 or FAEPRAA2165_00668 or FAEPRAA2165_00804 or FAEPRAA2165_02254 or FAEPRAA2165_02537

27. lacaldehyde reductase (S-propane-1,2-diol forming) (LCARS), EC 1.1.1.77
   H+ + lald-L + Nicotinamide adenine dinucleotide - reduced ⇌ (S)-Propane-1,2-diol + Nicotinamide adenine dinucleotide  (cytosol)
   Genes: FAEPRAA2165_01852

28. D-mannonate hydrolyase (MNNH), EC 4.2.1.8
   D-Mannonate → 2-Dehydro-3-deoxy-D-gluconate + H2O  (cytosol)
   Genes: FAEPRAA2165_01082

29. 2-Oxobutanoate formate lyase (OBTFL), EC 2.3.1, 2.3.1.54
   2-Oxobutanoate [cytosol] + Coenzyme A [cytosol] → Formate [[] + Propanoyl-CoA [cytosol]
   Genes: FAEPRAA2165_02890

30. Phosphate acetyltransferase (PTA2), EC 2.3.1.222, 2.3.1.8
   Phosphate + Propanoyl-CoA → Coenzyme A + Propanoyl phosphate  (cytosol)
   Genes: FAEPRAA2165_01225

31. Propionate kinase (PPAKr), EC 2.7.2.15
   ADP C10H12N5O10P2 + Propanoyl phosphate ⇌ ATP C10H12N5O13P3 + Propionate (n-C3:0)  (cytosol)
   Genes: FAEPRAA2165_02497

32. Phosphofructokinase (PFK_2), EC 2.7.1.11, 2.7.1.144, 2.7.1.56
   ATP C10H12N5O13P3 + tag6p-D → ADP C10H12N5O10P2 + H+ + tagdp-D  (cytosol)
   Genes: (FAEPRAA2165_02357 and FAEPRAA2165_02358) or (FAEPRAA2165_02475 and FAEPRAA2165_02477 and FAEPRAA2165_00735)

33. Phosphoglycolate phosphatase (PGLYCP), EC 3.1.3.18
   2-Phosphoglycolate + H2O → Glycolate C2H3O3 + Phosphate  (cytosol)
   Genes: FAEPRAA2165_00278 or FAEPRAA2165_01656 or FAEPRAA2165_02452

34. phosphomannomutase (PMANM), EC 5.4.2.8
   D-Mannose 1-phosphate ⇌ D-Mannose 6-phosphate  (cytosol)
   Genes: FAEPRAA2165_01951

35. phosphopentomutase 2 (deoxyribose) (PPM2), EC 5.4.2.7
   2-Deoxy-D-ribose 1-phosphate ⇌ 2-Deoxy-D-ribose 5-phosphate  (cytosol)
   Genes: FAEPRAA2165_00965

36. L(+)-tartrate dehydratase (TARTD), EC 4.2.1.32
   tartr-L → H2O + Oxaloacetate  (cytosol)
   Genes: FAEPRAA2165_03472 and FAEPRAA2165_03471

37. Taurine dioxygenase (TAUDO), EC 1.14.11.17
   2-Oxoglutarate [cytosol] + O2 [cytosol] + Taurine C2H7NO3S [[] → Aminoacetaldehyde [cytosol] + CO2 [cytosol] + H+ [cytosol] + Sulfite [cytosol] + Succinate [cytosol]
   Genes: FAEPRAA2165_03017

38. UDPglucose 4-epimerase (UDPG4E), EC 5.1.3.2
   UDPglucose ⇌ UDPgalactose  (cytosol)
   Genes: FAEPRAA2165_00216 or FAEPRAA2165_00980

39. Uridine hydrolase (URIH), EC 3.2.2.3
   H2O + Uridine → rib-D + Uracil  (cytosol)
   Genes: FAEPRAA2165_02505

40. Amylomaltase (maltotriose) (AMALT1), EC 2.4.1.25
   Maltose C12H22O11 [cytosol] + Maltotriose C18H32O16 [[] → glc-D [cytosol] + Maltotetraose [[]
   Genes: FAEPRAA2165_02644 or FAEPRAA2165_01982

41. Amylomaltase (maltotetraose) (AMALT2), EC 2.4.1.25
   Maltose C12H22O11 [cytosol] + Maltotetraose [[] → glc-D [cytosol] + Maltopentaose [cytosol]
   Genes: FAEPRAA2165_02644 or FAEPRAA2165_01982

42. Amylomaltase (maltopentaose) (AMALT3), EC 2.4.1.25
   Maltose C12H22O11 + Maltopentaose → glc-D + Maltohexaose  (cytosol)
   Genes: FAEPRAA2165_02644 or FAEPRAA2165_01982

43. Amylomaltase (maltohexaose) (AMALT4), EC 2.4.1.25
   Maltose C12H22O11 + Maltohexaose → glc-D + Maltoheptaose  (cytosol)
   Genes: FAEPRAA2165_02644 or FAEPRAA2165_01982

44. Maltodextrin glucosidase (maltoheptaose) (MLTG5), EC 3.2.1.20
   H2O + Maltoheptaose → glc-D + Maltohexaose  (cytosol)
   Genes: FAEPRAA2165_01407 or FAEPRAA2165_02769 or FAEPRAA2165_01815 or FAEPRAA2165_03210

45. Maltodextrin glucosidase (maltohexaose) (MLTG4), EC 3.2.1.20
   H2O + Maltohexaose → glc-D + Maltopentaose  (cytosol)
   Genes: FAEPRAA2165_01407 or FAEPRAA2165_02769 or FAEPRAA2165_01815 or FAEPRAA2165_03210

46. Maltodextrin glucosidase (maltopentaose) (MLTG3), EC 3.2.1.20, 3.2.1.74
   H2O [cytosol] + Maltopentaose [cytosol] → glc-D [cytosol] + Maltotetraose [[]
   Genes: FAEPRAA2165_01407 or FAEPRAA2165_02769 or FAEPRAA2165_01815 or FAEPRAA2165_03210

47. Maltodextrin glucosidase (maltotetraose) (MLTG2)
   H2O [cytosol] + Maltotetraose [[] → glc-D [cytosol] + Maltotriose C18H32O16 [[]
   Genes: FAEPRAA2165_01407 or FAEPRAA2165_02769 or FAEPRAA2165_01815 or FAEPRAA2165_03210

48. Maltodextrin glucosidase (maltotriose) (MLTG1), EC 3.2.1.20
   H2O [cytosol] + Maltotriose C18H32O16 [[] → glc-D [cytosol] + Maltose C12H22O11 [cytosol]
   Genes: FAEPRAA2165_01407 or FAEPRAA2165_02769 or FAEPRAA2165_01815 or FAEPRAA2165_03210

49. maltose O-acetyltransferase (MALTATr), EC 2.3.1.79
   Acetyl-CoA + Maltose C12H22O11 ⇌ Acetyl-maltose + Coenzyme A  (cytosol)
   Genes: FAEPRAA2165_02581